Gut microbiome atlas model msp_0744: genome-scale metabolic model of Acidaminococcus sp. CAG:542 (metagenomic species pangenome msp_0744)
An automatically built model of a metagenomic species pangenome from the Human Gut Microbiome Atlas. It has no gene rules.

The model has 1520 reactions, 1489 metabolites and 0 genes. Metabolites by compartment: cytosol 1351, boundary 137, extracellularC 1.
The model file names no subsystems; reactions are grouped by the subsystem or pathway that their identifiers have in BiGG, VMH, KEGG or MetaCyc, so a group may be only a fragment of its pathway.

Subsystems (reactions, genes):
- Reactions with no subsystem: 471, 0
- Transport: 148, 0
- Exchange and demand reactions: 128, 0
- Purine metabolism: 58, 0
- Pyrimidine metabolism: 45, 0
- Cysteine and methionine metabolism: 33, 0
- Fatty acid biosynthesis: 33, 0
- Glycine, serine and threonine metabolism: 20, 0
- Alanine, aspartate and glutamate metabolism: 19, 0
- Arginine and proline metabolism: 19, 0
- Phenylalanine, tyrosine and tryptophan biosynthesis: 19, 0
- Glycolysis / Gluconeogenesis: 18, 0
- Porphyrin and chlorophyll metabolism: 17, 0
- Nicotinate and nicotinamide metabolism: 17, 0
- Lysine biosynthesis: 17, 0
- One carbon pool by folate: 17, 0
- Aminoacyl-tRNA biosynthesis: 17, 0
- Terpenoid backbone biosynthesis: 16, 0
- Lipopolysaccharide biosynthesis: 16, 0
- Amino sugar and nucleotide sugar metabolism: 14, 0
- Starch and sucrose metabolism: 14, 0
- Histidine metabolism: 13, 0
- Glyoxylate and dicarboxylate metabolism: 12, 0
- Folate biosynthesis: 12, 0
- Glycerophospholipid metabolism: 12, 0
- Valine, leucine and isoleucine biosynthesis: 12, 0
- Pantothenate and CoA biosynthesis: 11, 0
- Pyruvate metabolism: 11, 0
- Pentose phosphate pathway: 11, 0
- Fatty Acid Degradation: 10, 0
- Thiamine metabolism: 10, 0
- Glycerolipid metabolism: 10, 0
- Drug metabolism - other enzymes: 9, 0
- Riboflavin metabolism: 8, 0
- Pentose and glucuronate interconversions: 8, 0
- Citrate cycle (TCA cycle): 8, 0
- Propanoate metabolism: 8, 0
- Peptidoglycan biosynthesis: 8, 0
- Butanoate metabolism: 7, 0
- Phenylalanine metabolism: 7, 0
- Ubiquinone and other terpenoid-quinone biosynthesis: 7, 0
- Valine, leucine and isoleucine degradation: 7, 0
- Cyanoamino acid metabolism: 7, 0
- Vitamin B6 metabolism: 6, 0
- Ascorbate and aldarate metabolism: 6, 0
- Selenocompound metabolism: 6, 0
- Benzoate degradation: 5, 0
- Nitrogen metabolism: 5, 0
- Glutathione metabolism: 5, 0
- Galactose metabolism: 5, 0
- Methane metabolism: 5, 0
- Fructose and mannose metabolism: 5, 0
- Taurine and hypotaurine metabolism: 4, 0
- D-Glutamine and D-glutamate metabolism: 4, 0
- Streptomycin biosynthesis: 4, 0
- Lysine degradation: 4, 0
- Sulfur metabolism: 4, 0
- Biotin metabolism: 4, 0
- Aminobenzoate degradation: 4, 0
- Tryptophan metabolism: 4, 0
- Phenylpropanoid biosynthesis: 4, 0
- beta-Alanine metabolism: 3, 0
- Inositol phosphate metabolism: 3, 0
- Chloroalkane and chloroalkene degradation: 3, 0
- Styrene degradation: 3, 0
- alpha-Linolenic acid metabolism: 3, 0
- Nitrotoluene degradation: 3, 0
- D-Alanine metabolism: 2, 0
- Carbon fixation in photosynthetic organisms: 2, 0
- Butirosin and neomycin biosynthesis: 2, 0
- adenosylcobalamin biosynthesis II (aerobic): 2, 0
- (aminomethyl)phosphonate degradation: 1, 0
- superoxide radicals degradation: 1, 0
- Carbon fixation pathways in prokaryotes: 1, 0
- superpathway of chorismate metabolism: 1, 0
- S-methyl-5-thio-alpha-D-ribose 1-phosphate degradation II: 1, 0
- Tyrosine metabolism: 1, 0
- Fatty acid elongation: 1, 0
- superpathway of (Kdo)2-lipid A biosynthesis: 1, 0
- succinoglycan biosynthesis: 1, 0
- sedoheptulose bisphosphate bypass: 1, 0
- Synthesis and degradation of ketone bodies: 1, 0
- C5-Branched dibasic acid metabolism: 1, 0
- L-lysine biosynthesis I: 1, 0
- superpathway of pentose and pentitol degradation: 1, 0
- methylglyoxal degradation VI: 1, 0
- superpathway of seleno-compound metabolism: 1, 0
- arachidonate metabolites biosynthesis: 1, 0
- Sphingolipid metabolism: 1, 0
- D-Arginine and D-ornithine metabolism: 1, 0
- poly(ribitol phosphate) wall teichoic acid biosynthesis I (B. subtilis): 1, 0
- acetyl-CoA fermentation to butanoate II: 1, 0
- Limonene and pinene degradation: 1, 0
- Biosynthesis of ansamycins: 1, 0
- Biosynthesis of vancomycin group antibiotics: 1, 0
- Metabolism of xenobiotics by cytochrome P450: 1, 0
- long-chain fatty acid activation: 1, 0
- N-Glycan biosynthesis: 1, 0
- S-adenosyl-L-methionine cycle I: 1, 0
- Ether lipid metabolism: 1, 0
- Glycosphingolipid biosynthesis - ganglio series: 1, 0
- Penicillin and cephalosporin biosynthesis: 1, 0
- UREA CYCLE: 1, 0
- vancomycin resistance I: 1, 0
- Biosynthesis of unsaturated fatty acids: 1, 0
- enterobacterial common antigen biosynthesis: 1, 0
- superpathway of fatty acid biosynthesis II (plant): 1, 0
- superpathway of branched chain amino acid biosynthesis: 1, 0
- superpathway of phospholipid biosynthesis I (bacteria): 1, 0
- Arachidonic acid metabolism: 1, 0
- Retinol metabolism: 1, 0
- Drug metabolism - cytochrome P450: 1, 0
- Phosphonate and phosphinate metabolism: 1, 0
- sulfide oxidation III (persulfide dioxygenase): 1, 0
- Toluene degradation: 1, 0
- ATP biosynthesis: 1, 0
- L-leucine degradation I: 1, 0

Biomass reaction Biomass_Bacteria: 54.613 H2O + 59.98 ATP + 0.001787 NAD + 4.5e-05 NADH + 0.000335 NADPH + 0.000112 NADP + 0.000168 CoA + 0.01128 NH3 + 0.000223 FAD + 0.000223 Pyridoxal phosphate + 0.000223 S-Adenosyl-L-methionine + 0.000279 Acetyl-CoA + 0.2557 L-Glutamate + 0.000223 Heme + 0.003008 Mn2+ + 0.5953 Glycine + 0.003008 Zn2+ + 0.4991 L-Alanine + 0.2091 GTP + 0.3334 L-Lysine + 0.2342 L-Aspartate + 0.000223 GSH + 0.00376 Sulfate + 0.2874 L-Arginine + 0.1298 CTP + 0.2557 L-Glutamine + 0.2097 L-Serine + 0.000223 TPP + 0.003008 Cu2+ + 0.1493 L-Methionine + 0.1401 UTP + 0.004512 Ca2+ + 0.05523 L-Tryptophan + 0.18 L-Phenylalanine + 0.134 L-Tyrosine + 3.1e-05 Malonyl-CoA + 9.8e-05 Succinyl-CoA + 0.08899 L-Cysteine + 0.000223 Tetrahydrofolate + 0.004512 Cl- + 0.4378 L-Leucine + 0.02481 dATP + 0.03327 Putrescine + 0.0921 L-Histidine + 0.000223 5-10-Methylenetetrahydrofolate + 0.2148 L-Proline + 0.2342 L-Asparagine + 0.003008 Co2+ + 0.4119 L-Valine + 0.2465 L-Threonine + 0.000223 10-Formyltetrahydrofolate + 0.000223 Chorismate + 0.000223 Riboflavin + 0.02561 dGTP + 0.007519 Mg + 0.006744 Spermidine + 0.2823 L-Isoleucine + 0.000223 5-Methyltetrahydrofolate + 0.02561 dCTP + 0.02481 TTP + 0.000223 Siroheme + 5.5e-05 Bactoprenyl diphosphate + 0.006767 Fe2+ + 0.006767 fe3 + 0.001345 two linked disacharide tripeptide murein units (uncrosslinked, middle of chain) + 0.000605 two disacharide linked murein units, tripeptide crosslinked tetrapeptide (A2pm->D-ala) (middle of chain) + 0.005381 two linked disacharide tetrapeptide murein units (uncrosslinked, middle of chain) + 0.005448 two disacharide linked murein units, tetrapeptide corsslinked tetrapeptide (A2pm->D-ala) (middle of chain) + 0.000673 three disacharide linked murein units (tetrapeptide crosslinked tetrapeptide (A2pm->D-ala) & tetrapeptide corsslinked tetrapeptide (A2pm->D-ala)) (middle of chain) => 59.81 ADP + 58.8062 Phosphate + 0.7498 PPi + 59.81 H+ + Biomass